AGORA2 Staphylococcus aureus subsp aureus VRS4: Nucleotide salvage pathway
Organism: Staphylococcus aureus subsp aureus VRS4
4 reactions and 4 genes.

- Adenine + 5-Phospho-alpha-D-ribose 1-diphosphate -> AMP + Diphosphate in the cytosol. Adenine Phosphoribosyltransferase (EC 2.4.2.7, 2.4.2.8), encoded by MQG_RS13220.
- Guanine + 5-Phospho-alpha-D-ribose 1-diphosphate -> GMP + Diphosphate in the cytosol. Guanine Phosphoribosyltransferase (EC 2.4.2.22, 2.4.2.7, 2.4.2.8), encoded by MQG_RS07695.
- Hypoxanthine + 5-Phospho-alpha-D-ribose 1-diphosphate -> IMP + Diphosphate in the cytosol. Hypoxanthine Phosphoribosyltransferase (Hypoxanthine) (EC 2.4.2.8), encoded by MQG_RS07695.
- 5-Phospho-alpha-D-ribose 1-diphosphate + uracil -> Diphosphate + UMP in the cytosol. uracil phosphoribosyltransferase (EC 2.4.2.9), encoded by MQG_RS11060 and (MQG_RS15665 or MQG_RS11060).